Biosynthesis of unsaturated fatty acids in Ligilactobacillus agilis
Subsystem of Lactobacillus agilis strain UMNLA6 (Tjmoutinho/Lactobacillus), a genome-scale metabolic model of Ligilactobacillus agilis. It holds 10 reactions and 1 gene.
The model file names no subsystems; reactions are grouped by the subsystem or pathway that their identifiers have in BiGG, VMH, KEGG or MetaCyc, so a group may be only a fragment of its pathway.

1. rxn11713, EC 3.1.2.2
   H2O + alpha-Linolenoyl-CoA <-> CoA + 2 H+ + Linolenate  (cytosol)
   Genes: 1601_._7_._peg_._347

2. rxn11714, EC 3.1.2.2
   H2O + (5Z,8Z,11Z,14Z,17Z)-Icosapentaenoyl-CoA <-> CoA + 2 H+ + Eicosapentaenoic acid  (cytosol)
   Genes: 1601_._7_._peg_._347

3. Linoleoyl-CoA hydrolase, EC 3.1.2.-, 3.1.2.2
   H2O + Linoleoyl-CoA <-> CoA + 2 H+ + Linoleate  (cytosol)
   Genes: 1601_._7_._peg_._347

4. Oleoyl-CoA hydrolase, EC 3.1.2.-, 3.1.2.2
   H2O + Oleoyl-CoA <-> CoA + 2 H+ + Oleate  (cytosol)
   Genes: 1601_._7_._peg_._347

5. rxn11718, EC 3.1.2.2
   H2O + Arachidonyl-CoA <-> CoA + 2 H+ + Arachidonate  (cytosol)
   Genes: 1601_._7_._peg_._347

6. Icosanoyl-CoA hydrolase, EC 3.1.2.2
   H2O + Icosanoyl-CoA <-> CoA + 2 H+ + Arachidic acid  (cytosol)
   Genes: 1601_._7_._peg_._347

7. rxn11715, EC 3.1.2.2
   H2O + (4Z,7Z,10Z,13Z,16Z,19Z)-Docosahexaenoyl-CoA <-> CoA + 2 H+ + Docosahexaenoic acid  (cytosol)
   Genes: 1601_._7_._peg_._347

8. Stearoyl-CoA hydrolase, EC 3.1.2.2
   H2O + strcoa <-> CoA + H+ + ocdca  (cytosol)
   Genes: 1601_._7_._peg_._347

9. rxn11717, EC 3.1.2.2
   H2O + 8,11,14-Icosatrienoyl-CoA <-> CoA + 2 H+ + 8,11,14-Icosatrienoate  (cytosol)
   Genes: 1601_._7_._peg_._347

10. rxn11716, EC 3.1.2.2
   H2O + gamma-Linolenoyl-CoA <-> CoA + 2 H+ + Gamolenic acid  (cytosol)
   Genes: 1601_._7_._peg_._347